# Cardiolipin Biosynthesis CL(a-13:0/i-14:0/i-12:0/a-25:0)[rac] (SMP0389216)

Organism: Homo sapiens
Category: Metabolite Pathway / Metabolic

## Reactions among these elements
1. Dihydroxyacetone phosphate + NADH => Glycerol 3-phosphate + NAD; catalyst: Glycerol-3-phosphate dehydrogenase [NAD(+)], cytoplasmic (GPD1)
2. Anteisotridecanoyl-CoA + Glycerol 3-phosphate => Coenzyme A + LysoPA(a-13:0/0:0); catalyst: Glycerol-3-phosphate acyltransferase (GPAM)
3. LysoPA(a-13:0/0:0) + Isotetradecanoyl-CoA => PA(a-13:0/i-14:0) + Coenzyme A; catalyst: 1-Acyl-sn-glycerol-3-phosphate acyltransferase epsilon (AGPAT5)
4. Cytidine triphosphate + PA(a-13:0/i-14:0) => Pyrophosphate + CDP-DG(a-13:0/i-14:0); catalyst: Phosphatidate cytidylyltransferase 2 (CDS2)
5. CDP-DG(a-13:0/i-14:0) + Glycerol 3-phosphate => PGP(a-13:0/i-14:0) + Cytidine monophosphate; catalyst: CDP-diacylglycerol--glycerol-3-phosphate 3-phosphatidyltransferase, mitochondrial (PGS1)

## Proteins
Glycerol-3-phosphate dehydrogenase [NAD(+)], cytoplasmic (GPD1, P21695); 1-Acyl-sn-glycerol-3-phosphate acyltransferase epsilon (AGPAT5, Q9NUQ2); Phosphatidate cytidylyltransferase 2 (CDS2, O95674); CDP-diacylglycerol--glycerol-3-phosphate 3-phosphatidyltransferase, mitochondrial (PGS1, Q32NB8); Phosphatidylglycerophosphatase and protein-tyrosine phosphatase 1 (PTPMT1, Q8WUK0); Cardiolipin synthase (CRLS1, Q9UJA2); Glycerol-3-phosphate acyltransferase

## Genes in the diagram
GPAM

## Metabolites
Anteisotridecanoyl-CoA; CDP-DG(a-13:0/i-14:0); CDP-DG(i-12:0/a-25:0); Coenzyme A; Cytidine monophosphate; Cytidine triphosphate; Dihydroxyacetone phosphate; Glycerol 3-phosphate; Hydrogen Ion; Isotetradecanoyl-CoA; LysoPA(a-13:0/0:0); NAD; NADH; PA(a-13:0/i-14:0); PG(16:0/16:0); PGP(a-13:0/i-14:0); Phosphate; Pyrophosphate; Water

## Summary
Cardiolipin (CL) is an important component of the inner mitochondrial membrane where it constitutes about 20% of the total lipid composition. It is essential for the optimal function of numerous enzymes that are involved in mitochondrial energy metabolism (Wikipedia). Cardiolipin biosynthesis occurs mainly in the mitochondria, but there also exists an alternative synthesis route for CDP-diacylglycerol that takes place in the endoplasmic reticulum. This second route may supplement this pathway. All membrane-localized enzymes are coloured dark green in the image. First, dihydroxyacetone phosphate (or glycerone phosphate) from glycolysis is used by the cytosolic enzyme glycerol-3-phosphate dehydrogenase [NAD(+)] to synthesize sn-glycerol 3-phosphate. Second, the mitochondrial outer membrane enzyme glycerol-3-phosphate acyltransferase esterifies an acyl-group to the sn-1 position of sn-glycerol 3-phosphate to form 1-acyl-sn-glycerol 3-phosphate (lysophosphatidic acid or LPA). Third, the enzyme 1-acyl-sn-glycerol-3-phosphate acyltransferase converts LPA into phosphatidic acid (PA or 1,2-diacyl-sn-glycerol 3-phosphate) by esterifying an acyl-group to the sn-2 position of the glycerol backbone. PA is then transferred to the inner mitochondrial membrane to continue cardiolipin synthesis. Fourth, magnesium-dependent phosphatidate cytidylyltransferase catalyzes the conversion of PA into CDP-diacylglycerol. Fifth, CDP-diacylglycerol--glycerol-3-phosphate 3-phosphatidyltransferase synthesizes phosphatidylglycerophosphate (PGP). Sixth, phosphatidylglycerophosphatase and protein-tyrosine phosphatase dephosphorylates PGP to form phosphatidylglycerol (PG). Last, cardiolipin synthase catalyzes the synthesis of cardiolipin by transferring a phosphatidyl group from a second CDP-diacylglycerol to PG. It requires a divalent metal cation cofactor.

## References
PMID 16678169, PMID 21173190, PMID 22409430, PMID 18238778, PMID 16460752, PMID 24549054, PMID 7772607, PMID 14702039, PMID 17974005